Biosynthesis of nucleotide sugars - Steroidobacter denitrificans
KEGG pathway sdf01250
Organism: Steroidobacter denitrificans (Prokaryotes > Bacteria > other Gammaproteobacteria > Steroidobacter)
Derived from the reference map by orthology, which does not show that the pathway is active here.
Class: Pathway map

UDP-MurNAc biosynthesis, Fru-6P => UDP-MurNAc (module M00995, complete in this genome)
(1) D-Fructose 6-phosphate => D-Glucosamine 6-phosphate. L-Glutamine + D-Fructose 6-phosphate <=> L-Glutamate + D-Glucosamine 6-phosphate (R00768, EC 2.6.1.16). Catalysed by glutamine---fructose-6-phosphate transaminase (isomerizing): ACG33_07365, ACG33_15195.
(2) D-Glucosamine 6-phosphate => alpha-D-Glucosamine 1-phosphate. alpha-D-Glucosamine 1-phosphate <=> D-Glucosamine 6-phosphate (R02060, EC 5.4.2.10). Catalysed by phosphoglucosamine mutase: glmM (ACG33_06855).
(3) alpha-D-Glucosamine 1-phosphate => N-Acetyl-alpha-D-glucosamine 1-phosphate. Acetyl-CoA + alpha-D-Glucosamine 1-phosphate <=> CoA + N-Acetyl-alpha-D-glucosamine 1-phosphate (R05332, EC 2.3.1.157). Catalysed by bifunctional UDP-N-acetylglucosamine pyrophosphorylase / glucosamine-1-phosphate N-acetyltransferase: glmU (ACG33_15200).
(4) N-Acetyl-alpha-D-glucosamine 1-phosphate => UDP-N-acetyl-alpha-D-glucosamine. UTP + N-Acetyl-alpha-D-glucosamine 1-phosphate <=> Diphosphate + UDP-N-acetyl-alpha-D-glucosamine (R00416, EC 2.7.7.23). Catalysed by bifunctional UDP-N-acetylglucosamine pyrophosphorylase / glucosamine-1-phosphate N-acetyltransferase: glmU.
(5) UDP-N-acetyl-alpha-D-glucosamine => UDP-N-acetyl-3-(1-carboxyvinyl)-D-glucosamine. Phosphoenolpyruvate + UDP-N-acetyl-alpha-D-glucosamine <=> UDP-N-acetyl-3-(1-carboxyvinyl)-D-glucosamine + Orthophosphate (R00660, EC 2.5.1.7). Catalysed by UDP-N-acetylglucosamine 1-carboxyvinyltransferase: ACG33_03190.
(6) UDP-N-acetyl-3-(1-carboxyvinyl)-D-glucosamine => UDP-N-acetylmuramate. UDP-N-acetylmuramate + NAD+ <=> UDP-N-acetyl-3-(1-carboxyvinyl)-D-glucosamine + NADH + H+ (R03191, EC 1.3.1.98). Catalysed by UDP-N-acetylmuramate dehydrogenase: ACG33_01705. Alternatively: UDP-N-acetylmuramate + NADP+ <=> UDP-N-acetyl-3-(1-carboxyvinyl)-D-glucosamine + NADPH + H+ (R03192, EC 1.3.1.98). Catalysed by UDP-N-acetylmuramate dehydrogenase: ACG33_01705.

CMP-KDO biosynthesis, ribulose-5P => CMP-KDO (module M00063, complete in this genome)
(1) D-Ribulose 5-phosphate => D-Arabinose 5-phosphate. D-Arabinose 5-phosphate <=> D-Ribulose 5-phosphate (R01530, EC 5.3.1.13). Catalysed by arabinose-5-phosphate isomerase: ACG33_03180.
(2) D-Arabinose 5-phosphate => 3-Deoxy-D-manno-octulosonate 8-phosphate. 3-Deoxy-D-manno-octulosonate 8-phosphate + Orthophosphate <=> Phosphoenolpyruvate + D-Arabinose 5-phosphate + H2O (R03254, EC 2.5.1.55). Catalysed by 2-dehydro-3-deoxyphosphooctonate aldolase (KDO 8-P synthase): ACG33_09520.
(3) 3-Deoxy-D-manno-octulosonate 8-phosphate => 3-Deoxy-D-manno-octulosonate. 3-Deoxy-D-manno-octulosonate 8-phosphate + H2O <=> 3-Deoxy-D-manno-octulosonate + Orthophosphate (R03350, EC 3.1.3.45). Catalysed by 3-deoxy-D-manno-octulosonate 8-phosphate phosphatase (KDO 8-P phosphatase): ACG33_03175.
(4) 3-Deoxy-D-manno-octulosonate => CMP-3-deoxy-D-manno-octulosonate. CTP + 3-Deoxy-D-manno-octulosonate <=> Diphosphate + CMP-3-deoxy-D-manno-octulosonate (R03351, EC 2.7.7.38). Catalysed by 3-deoxy-manno-octulosonate cytidylyltransferase (CMP-KDO synthetase): ACG33_09260.

UDP-Glc biosynthesis, Glc => UDP-Glc (module M00549, complete in this genome)
(1) alpha-D-Glucose => alpha-D-Glucose 6-phosphate. ATP + alpha-D-Glucose <=> ADP + alpha-D-Glucose 6-phosphate (R01786, EC 2.7.1.2). Catalysed by glucokinase: ACG33_00900.
(2) alpha-D-Glucose 6-phosphate => D-Glucose 1-phosphate. D-Glucose 1-phosphate <=> alpha-D-Glucose 6-phosphate (R00959, EC 5.4.2.2). Catalysed by phosphoglucomutase: ACG33_04525.
(3) D-Glucose 1-phosphate => UDP-glucose. UTP + D-Glucose 1-phosphate <=> Diphosphate + UDP-glucose (R00289, EC 2.7.7.9). Catalysed by UTP--glucose-1-phosphate uridylyltransferase: ACG33_07140.

GDP-Man biosynthesis, Fru-6P => GDP-Man (module M01000, complete in this genome)
(1) D-Fructose 6-phosphate <=> D-Mannose 6-phosphate. D-Mannose 6-phosphate <=> D-Fructose 6-phosphate (R00772, EC 5.3.1.8). Catalysed by mannose-1-phosphate guanylyltransferase / mannose-6-phosphate isomerase: cpsB (ACG33_04860).
(2) D-Mannose 6-phosphate <=> D-Mannose 1-phosphate (R01818, EC 5.4.2.8). Catalysed by phosphomannomutase: ACG33_04865.
(3) D-Mannose 1-phosphate => GDP-mannose. GTP + D-Mannose 1-phosphate <=> Diphosphate + GDP-mannose (R00885, EC 2.7.7.13). Catalysed by mannose-1-phosphate guanylyltransferase: ACG33_03980; mannose-1-phosphate guanylyltransferase / mannose-6-phosphate isomerase: cpsB.

UDP-GlcA/GalA biosynthesis, UDP-Glc => UDP-GlcA => UDP-GalA (module M00999, complete in this genome)
(1) UDP-glucose => UDP-glucuronate. UDP-glucose + H2O + 2 NAD+ <=> UDP-glucuronate + 2 NADH + 2 H+ (R00286, EC 1.1.1.22). Catalysed by UDPglucose 6-dehydrogenase: ACG33_04855.
(2) UDP-glucuronate <=> UDP-D-galacturonate (R01385, EC 5.1.3.6). Catalysed by UDP-glucuronate 4-epimerase: ACG33_04720.

UDP-ManNAc3NAcA biosynthesis, UDP-GlcNAc => UDP-ManNAc3NAcA (module M01035, partly present)
(1) UDP-N-acetyl-alpha-D-glucosamine => UDP-N-acetyl-2-amino-2-deoxy-D-glucuronate. UDP-N-acetyl-alpha-D-glucosamine + 2 NAD+ + H2O <=> UDP-N-acetyl-2-amino-2-deoxy-D-glucuronate + 2 NADH + 2 H+ (R00421, EC 1.1.1.136). Catalysed by UDP-N-acetyl-D-glucosamine/UDP-N-acetyl-D-galactosamine dehydrogenase: ACG33_04705.
(2) UDP-N-acetyl-2-amino-2-deoxy-D-glucuronate => UDP-2-acetamido-2-deoxy-alpha-D-ribo-hex-3-uluronate. UDP-N-acetyl-2-amino-2-deoxy-D-glucuronate + NAD+ <=> UDP-2-acetamido-2-deoxy-alpha-D-ribo-hex-3-uluronate + NADH + H+ (R10140, EC 1.1.1.335). Catalysed by UDP-N-acetyl-2-amino-2-deoxyglucuronate dehydrogenase: ACG33_04725.
(3) UDP-2-acetamido-2-deoxy-alpha-D-ribo-hex-3-uluronate => UDP-2-acetamido-3-amino-2,3-dideoxy-alpha-D-glucuronate. UDP-2-acetamido-2-deoxy-alpha-D-ribo-hex-3-uluronate + L-Glutamate <=> UDP-2-acetamido-3-amino-2,3-dideoxy-alpha-D-glucuronate + 2-Oxoglutarate (R10141, EC 2.6.1.98). Catalysed by UDP-2-acetamido-2-deoxy-ribo-hexuluronate aminotransferase: ACG33_04695.
(4) UDP-2-acetamido-3-amino-2,3-dideoxy-alpha-D-glucuronate => UDP-2,3-diacetamido-2,3-dideoxy-alpha-D-glucuronate. Acetyl-CoA + UDP-2-acetamido-3-amino-2,3-dideoxy-alpha-D-glucuronate <=> CoA + UDP-2,3-diacetamido-2,3-dideoxy-alpha-D-glucuronate (R10100, EC 2.3.1.201). Catalysed by UDP-2-acetamido-3-amino-2,3-dideoxy-glucuronate N-acetyltransferase: ACG33_04730.
(5) UDP-2,3-diacetamido-2,3-dideoxy-alpha-D-glucuronate => UDP-2,3-diacetamido-2,3-dideoxy-alpha-D-mannuronate. Reaction R09600. No gene is listed for this step.

UDP-MurNAc biosynthesis, anhMurNAc => UDP-MurNAc (module M00996, partly present)
(1) 1,6-Anhydro-N-acetyl-beta-muramate => N-Acetylmuramic acid 6-phosphate. Reaction R12755. No gene is listed for this step.
(2) N-Acetylmuramic acid 6-phosphate => N-Acetylmuramate. Reaction R11785. No gene is listed for this step.
(3) N-Acetylmuramate => N-Acetylmuramic acid alpha-1-phosphate. N-Acetylmuramate + ATP <=> N-Acetylmuramic acid alpha-1-phosphate + ADP (R11024, EC 2.7.1.221). Catalysed by N-acetylmuramate 1-kinase: ACG33_06285.
(4) N-Acetylmuramic acid alpha-1-phosphate => UDP-N-acetylmuramate. N-Acetylmuramic acid alpha-1-phosphate + UTP <=> UDP-N-acetylmuramate + Diphosphate (R11025, EC 2.7.7.99). Catalysed by N-acetyl-alpha-D-muramate 1-phosphate uridylyltransferase: ACG33_06290.

Further reactions
  UDP-N-acetyl-alpha-D-glucosamine => UDP-2-acetamido-4-dehydro-2,6-dideoxyglucose. UDP-N-acetyl-alpha-D-glucosamine <=> UDP-2-acetamido-4-dehydro-2,6-dideoxyglucose + H2O (R10266, EC 4.2.1.135). Catalysed by UDP-N-acetylglucosamine 4,6-dehydratase: ACG33_04835.
  D-Glucose 1-phosphate => CDP-glucose. CTP + D-Glucose 1-phosphate <=> Diphosphate + CDP-glucose (R00956, EC 2.7.7.33). Catalysed by glucose-1-phosphate cytidylyltransferase: ACG33_10070.
  dTDP-4-oxo-6-deoxy-D-glucose <=> dTDP-4-dehydro-beta-L-rhamnose (R06514, EC 5.1.3.13). Catalysed by dTDP-4-dehydrorhamnose 3,5-epimerase: ACG33_10080.
  UDP-N-acetyl-D-galactosamine => UDP-N-acetyl-D-galactosaminuronic acid. UDP-N-acetyl-D-galactosamine + 2 NAD+ + H2O <=> UDP-N-acetyl-D-galactosaminuronic acid + 2 NADH + 2 H+ (R06894, EC 1.1.1.-). Catalysed by UDP-N-acetyl-D-glucosamine/UDP-N-acetyl-D-galactosamine dehydrogenase: ACG33_04705.
  UDP-N-acetyl-alpha-D-glucosamine <=> UDP-N-acetyl-D-mannosamine (R00420, EC 5.1.3.14). Catalysed by UDP-N-acetylglucosamine 2-epimerase (non-hydrolysing): ACG33_07395, ACG33_07535.
  UDP-glucose <=> UDP-alpha-D-galactose (R00291, EC 5.1.3.2). Catalysed by UDP-glucose 4-epimerase: ACG33_10030.
  D-Glucose 1-phosphate => ADP-glucose. ATP + D-Glucose 1-phosphate <=> Diphosphate + ADP-glucose (R00948, EC 2.7.7.27). Catalysed by glucose-1-phosphate adenylyltransferase: glgC (ACG33_12265).
  alpha-D-Glucose 6-phosphate <=> D-Fructose 6-phosphate (R13199, EC 5.3.1.9). Catalysed by glucose-6-phosphate isomerase: pgi (ACG33_04735).
  N-Acetyl-D-glucosamine => N-Acetyl-alpha-D-glucosamine 1-phosphate. N-Acetyl-D-glucosamine + ATP <=> N-Acetyl-alpha-D-glucosamine 1-phosphate + ADP (R08968, EC 2.7.1.162, 2.7.1.-). Catalysed by N-acetylmuramate 1-kinase: ACG33_06285.

Modules complete in this genome
  CMP-KDO biosynthesis, ribulose-5P => CMP-KDO (M00063)
  UDP-Glc biosynthesis, Glc => UDP-Glc (M00549)
  UDP-GlcNAc biosynthesis, prokaryotes, Fru-6P => UDP-GlcNAc (M00909)
  UDP-MurNAc biosynthesis, Fru-6P => UDP-MurNAc (M00995)
  UDP-GlcA/GalA biosynthesis, UDP-Glc => UDP-GlcA => UDP-GalA (M00999)
  GDP-Man biosynthesis, Fru-6P => GDP-Man (M01000)
